Transport, periplasmatic in Escherichia coli KTE206 (part 6 of 6)
Subsystem of AGORA2 Escherichia coli KTE206, a genome-scale metabolic model of Escherichia coli KTE206, version 2.01. It holds 1134 reactions.

reaction | equation | compartment | EC | gene rule | PMID
selenite diffusion extracellular to periplasm | selenite [extracellular space] <-> selenite [periplasm] | several | - | - | -
selenate diffusion extracellular to periplasm | selenate [extracellular space] <-> selenate [periplasm] | several | - | - | -
D-serine diffusion extracellular to periplasm | D-serine [extracellular space] <-> D-serine [periplasm] | several | - | - | -
d_Serine transport via proton symport, periplasmatic | proton [periplasm] + D-serine [periplasm] <-> proton [cytosol] + D-serine [cytosol] | several | - | - | -
L-serine diffusion extracellular to periplasm | L-serine [extracellular space] <-> L-serine [periplasm] | several | - | - | -
Major Facilitator (Mfs) Tcdb:2.A.18.8.1, periplasmatic | proton [periplasm] + L-serine [periplasm] -> proton [cytosol] + L-serine [cytosol] | several | - | - | -
Major Facilitator (Mfs) Tcdb:2.A.1.44.1, periplasmatic | L-serine [periplasm] <-> L-serine [cytosol] | several | - | - | -
Nw 1689 Acyl Glucuronide diffusion extracellular to periplasm | Nw 1689 Acyl Glucuronide [extracellular space] <-> Nw 1689 Acyl Glucuronide [periplasm] | several | - | - | -
Glucuronate transport in via proton symport Nw 1689 Acyl Glucuronide, periplasmatic | proton [periplasm] + Nw 1689 Acyl Glucuronide [periplasm] -> proton [cytosol] + Nw 1689 Acyl Glucuronide [cytosol] | several | - | - | -
beta-glucuronidase reaction product export Nw 1689 (N-Dealkylated Safinamide), periplasmatic | Nw 1689 (N-Dealkylated Safinamide) [cytosol] -> Nw 1689 (N-Dealkylated Safinamide) [periplasm] | several | - | - | -
Nw 1689 (N-Dealkylated Safinamide) diffusion extracellular to periplasm | Nw 1689 (N-Dealkylated Safinamide) [extracellular space] <-> Nw 1689 (N-Dealkylated Safinamide) [periplasm] | several | - | - | -
Sulfathiazole Glucuronide diffusion extracellular to periplasm | Sulfathiazole Glucuronide [extracellular space] <-> Sulfathiazole Glucuronide [periplasm] | several | - | - | -
Glucuronate transport in via proton symport Sulfathiazole Glucuronide, periplasmatic | proton [periplasm] + Sulfathiazole Glucuronide [periplasm] -> proton [cytosol] + Sulfathiazole Glucuronide [cytosol] | several | - | - | -
beta-glucuronidase reaction product export Sulfathiazole, periplasmatic | Sulfathiazole [cytosol] -> Sulfathiazole [periplasm] | several | - | - | -
Sulfathiazole diffusion extracellular to periplasm | Sulfathiazole [extracellular space] <-> Sulfathiazole [periplasm] | several | - | - | -
Siroheme diffusion extracellular to periplasm | Siroheme [extracellular space] <-> Siroheme [periplasm] | several | - | - | -
Siroheme transport via ABC system, periplasmatic | ATP [cytosol] + Water [cytosol] + Siroheme [periplasm] -> ADP [cytosol] + proton [cytosol] + hydrogenphosphate [cytosol] + Siroheme [cytosol] | several | - | - | -
simvastatin-acyl-glucuronide diffusion extracellular to periplasm | simvastatin-acyl-glucuronide [extracellular space] <-> simvastatin-acyl-glucuronide [periplasm] | several | - | - | -
Glucuronate transport in via proton symport simvastatin-acyl-glucuronide, periplasmatic | proton [periplasm] + simvastatin-acyl-glucuronide [periplasm] -> proton [cytosol] + simvastatin-acyl-glucuronide [cytosol] | several | - | - | -
2-Sulfamoylacetylphenol Glucuronide diffusion extracellular to periplasm | 2-Sulfamoylacetylphenol Glucuronide [extracellular space] <-> 2-Sulfamoylacetylphenol Glucuronide [periplasm] | several | - | - | -
Glucuronate transport in via proton symport 2-Sulfamoylacetylphenol Glucuronide, periplasmatic | proton [periplasm] + 2-Sulfamoylacetylphenol Glucuronide [periplasm] -> proton [cytosol] + 2-Sulfamoylacetylphenol Glucuronide [cytosol] | several | - | - | -
beta-glucuronidase reaction product export 2-Sulfamoylacetylphenol, periplasmatic | 2-Sulfamoylacetylphenol [cytosol] -> 2-Sulfamoylacetylphenol [periplasm] | several | - | - | -
2-Sulfamoylacetylphenol diffusion extracellular to periplasm | 2-Sulfamoylacetylphenol [extracellular space] <-> 2-Sulfamoylacetylphenol [periplasm] | several | - | - | -
beta-glucuronidase reaction product export simvastatin dihydroxy acid form, periplasmatic | simvastatin dihydroxy acid form [cytosol] -> simvastatin dihydroxy acid form [periplasm] | several | - | - | -
simvastatin dihydroxy acid form diffusion extracellular to periplasm | simvastatin dihydroxy acid form [extracellular space] <-> simvastatin dihydroxy acid form [periplasm] | several | - | - | -
SN38 glucuronide diffusion extracellular to periplasm | SN38 glucuronide [extracellular space] <-> SN38 glucuronide [periplasm] | several | - | - | -
Glucuronate transport in via proton symport SN38 glucuronide, periplasmatic | proton [periplasm] + SN38 glucuronide [periplasm] -> proton [cytosol] + SN38 glucuronide [cytosol] | several | - | - | -
beta-glucuronidase reaction product export SN-38 (active metabolite of irinotecan), periplasmatic | SN-38 [cytosol] -> SN-38 [periplasm] | several | - | - | -
SN-38 diffusion extracellular to periplasm | SN-38 [extracellular space] <-> SN-38 [periplasm] | several | - | - | -
sulfate diffusion extracellular to periplasm | sulfate [extracellular space] <-> sulfate [periplasm] | several | - | - | -
sulfate transport in via proton symport, periplasmatic | proton [periplasm] + sulfate [periplasm] <-> proton [cytosol] + sulfate [cytosol] | several | - | - | -
sulfate transport via ABC system, periplasmatic | ATP [cytosol] + Water [cytosol] + sulfate [periplasm] -> ADP [cytosol] + proton [cytosol] + hydrogenphosphate [cytosol] + sulfate [cytosol] | several | 3.6.3.25 | - | -
Spermidine diffusion extracellular to periplasm | Spermidine [extracellular space] <-> Spermidine [periplasm] | several | - | - | -
spermidine transport via ABC system, periplasmatic | ATP [cytosol] + Water [cytosol] + Spermidine [periplasm] -> ADP [cytosol] + proton [cytosol] + hydrogenphosphate [cytosol] + Spermidine [cytosol] | several | 3.6.3.31 | - | -
Sulfinpyrazone Glucuronide diffusion extracellular to periplasm | Sulfinpyrazone Glucuronide [extracellular space] <-> Sulfinpyrazone Glucuronide [periplasm] | several | - | - | -
Glucuronate transport in via proton symport Sulfinpyrazone Glucuronide, periplasmatic | proton [periplasm] + Sulfinpyrazone Glucuronide [periplasm] -> proton [cytosol] + Sulfinpyrazone Glucuronide [cytosol] | several | - | - | -
Sulfinpyrazone Sulfone Glucuronide diffusion extracellular to periplasm | Sulfinpyrazone Sulfone Glucuronide [extracellular space] <-> Sulfinpyrazone Sulfone Glucuronide [periplasm] | several | - | - | -
Glucuronate transport in via proton symport Sulfinpyrazone Sulfone Glucuronide, periplasmatic | proton [periplasm] + Sulfinpyrazone Sulfone Glucuronide [periplasm] -> proton [cytosol] + Sulfinpyrazone Sulfone Glucuronide [cytosol] | several | - | - | -
beta-glucuronidase reaction product export Sulfinpyrazone Sulfone, periplasmatic | Sulfinpyrazone Sulfone [cytosol] -> Sulfinpyrazone Sulfone [periplasm] | several | - | - | -
Sulfinpyrazone Sulfone diffusion extracellular to periplasm | Sulfinpyrazone Sulfone [extracellular space] <-> Sulfinpyrazone Sulfone [periplasm] | several | - | - | -
beta-glucuronidase reaction product export Sulfinpyrazone, periplasmatic | Sulfinpyrazone [cytosol] -> Sulfinpyrazone [periplasm] | several | - | - | -
Sulfinpyrazone diffusion extracellular to periplasm | Sulfinpyrazone [extracellular space] <-> Sulfinpyrazone [periplasm] | several | - | - | -
Sitagliptin M3 (Ether Glucuronide Conjugate Of A Hydroxylated Derivative) diffusion extracellular to periplasm | Sitagliptin M3 (Ether Glucuronide Conjugate Of A Hydroxylated Derivative) [extracellular space] <-> Sitagliptin M3 (Ether Glucuronide Conjugate Of A Hydroxylated Derivative) [periplasm] | several | - | - | -
Glucuronate transport in via proton symport Sitagliptin M3 (Ether Glucuronide Conjugate Of A Hydroxylated Derivative), periplasm... <Preview truncated at 128 characters> | proton [periplasm] + Sitagliptin M3 (Ether Glucuronide Conjugate Of A Hydroxylated Derivative) [periplasm] -> proton [cytosol] + Sitagliptin M3 (Ether Glucuronide Conjugate Of A Hydroxylated Derivative) [cytosol] | several | - | - | -
Sitagliptin M4 (N-Carbomyl Glucuronide Conjugate) diffusion extracellular to periplasm | Sitagliptin M4 (N-Carbomyl Glucuronide Conjugate) [extracellular space] <-> Sitagliptin M4 (N-Carbomyl Glucuronide Conjugate) [periplasm] | several | - | - | -
Glucuronate transport in via proton symport Sitagliptin M4 (N-Carbomyl Glucuronide Conjugate), periplasmatic | proton [periplasm] + Sitagliptin M4 (N-Carbomyl Glucuronide Conjugate) [periplasm] -> proton [cytosol] + Sitagliptin M4 (N-Carbomyl Glucuronide Conjugate) [cytosol] | several | - | - | -
beta-glucuronidase reaction product export Sitagliptin, periplasmatic | Sitagliptin [cytosol] -> Sitagliptin [periplasm] | several | - | - | -
Sitagliptin diffusion extracellular to periplasm | Sitagliptin [extracellular space] <-> Sitagliptin [periplasm] | several | - | - | -
Stachyose diffusion extracellular to periplasm | Stachyose [extracellular space] <-> Stachyose [periplasm] | several | - | - | -
stachyose transport via ABC system (import), periplasmatic | ATP [cytosol] + Water [cytosol] + Stachyose [periplasm] -> ADP [cytosol] + proton [cytosol] + hydrogenphosphate [cytosol] + Stachyose [cytosol] | several | - | - | -
Sucrose diffusion extracellular to periplasm | Sucrose [extracellular space] <-> Sucrose [periplasm] | several | - | - | -
sucrose transport via PEP:Pyr PTS, periplasmatic | Phosphoenolpyruvate [cytosol] + Sucrose [periplasm] -> Pyruvate [cytosol] + Sucrose 6-phosphate [cytosol] | several | - | - | -
sulfoacetate diffusion extracellular to periplasm | sulfoacetate [extracellular space] <-> sulfoacetate [periplasm] | several | - | - | -
sulfoacetate transport via ABC system, periplasmatic | ATP [cytosol] + Water [cytosol] + sulfoacetate [periplasm] -> ADP [cytosol] + proton [cytosol] + hydrogenphosphate [cytosol] + sulfoacetate [cytosol] | several | - | - | -
S-4-Hydroxywarfarin Glucuronate diffusion extracellular to periplasm | S-4-Hydroxywarfarin Glucuronate [extracellular space] <-> S-4-Hydroxywarfarin Glucuronate [periplasm] | several | - | - | -
Glucuronate transport in via proton symport S-4-Hydroxywarfarin Glucuronate, periplasmatic | S-4-Hydroxywarfarin Glucuronate [periplasm] + proton [periplasm] -> S-4-Hydroxywarfarin Glucuronate [cytosol] + proton [cytosol] | several | - | - | -
beta-glucuronidase reaction product export S-4-Hydroxywarfarin, periplasmatic | S-4-Hydroxywarfarin [cytosol] -> S-4-Hydroxywarfarin [periplasm] | several | - | - | -
S-4-Hydroxywarfarin diffusion extracellular to periplasm | S-4-Hydroxywarfarin [extracellular space] <-> S-4-Hydroxywarfarin [periplasm] | several | - | - | -
S-6-Hydroxywarfarin Glucuronate diffusion extracellular to periplasm | S-6-Hydroxywarfarin Glucuronate [extracellular space] <-> S-6-Hydroxywarfarin Glucuronate [periplasm] | several | - | - | -
Glucuronate transport in via proton symport S-6-Hydroxywarfarin Glucuronate, periplasmatic | S-6-Hydroxywarfarin Glucuronate [periplasm] + proton [periplasm] -> S-6-Hydroxywarfarin Glucuronate [cytosol] + proton [cytosol] | several | - | - | -
beta-glucuronidase reaction product export S-6-Hydroxywarfarin, periplasmatic | S-6-Hydroxywarfarin [cytosol] -> S-6-Hydroxywarfarin [periplasm] | several | - | - | -
S-6-Hydroxywarfarin diffusion extracellular to periplasm | S-6-Hydroxywarfarin [extracellular space] <-> S-6-Hydroxywarfarin [periplasm] | several | - | - | -
D-Tagaturonate diffusion extracellular to periplasm | D-Tagaturonate [extracellular space] <-> D-Tagaturonate [periplasm] | several | - | - | -
D-Tagaturonate transport via ABC system, periplasmatic | ATP [cytosol] + Water [cytosol] + D-Tagaturonate [periplasm] -> ADP [cytosol] + proton [cytosol] + hydrogenphosphate [cytosol] + D-Tagaturonate [cytosol] | several | - | - | -
N-(2-Methyl-3-Chlorophenyl)-Anthranilic Acid diffusion extracellular to periplasm | N-(2-Methyl-3-Chlorophenyl)-Anthranilic Acid [extracellular space] <-> N-(2-Methyl-3-Chlorophenyl)-Anthranilic Acid [periplasm] | several | - | - | -
Glucuronate transport in via proton symport N-(2-Methyl-3-Chlorophenyl)-Anthranilic Acid, periplasmatic | proton [periplasm] + N-(2-Methyl-3-Chlorophenyl)-Anthranilic Acid [periplasm] -> proton [cytosol] + N-(2-Methyl-3-Chlorophenyl)-Anthranilic Acid [cytosol] | several | - | - | -
Taurine diffusion extracellular to periplasm | Taurine [extracellular space] <-> Taurine [periplasm] | several | - | - | -
taurine transport via ABC system, periplasmatic | ATP [cytosol] + Water [cytosol] + Taurine [periplasm] -> ADP [cytosol] + proton [cytosol] + hydrogenphosphate [cytosol] + Taurine [cytosol] | several | 3.6.3.36 | - | -
Taurocholate diffusion extracellular to periplasm | taurocholate [extracellular space] <-> taurocholate [periplasm] | several | - | - | -
taurochenodeoxycholate diffusion extracellular to periplasm | taurochenodeoxycholate [extracellular space] <-> taurochenodeoxycholate [periplasm] | several | - | - | -
Taurodeoxycholic acid diffusion extracellular to periplasm | Taurodeoxycholic acid [extracellular space] <-> Taurodeoxycholic acid [periplasm] | several | - | - | -
Troglitazone Glucuronide diffusion extracellular to periplasm | Troglitazone Glucuronide [extracellular space] <-> Troglitazone Glucuronide [periplasm] | several | - | - | -
Glucuronate transport in via proton symport Troglitazone Glucuronide, periplasmatic | proton [periplasm] + Troglitazone Glucuronide [periplasm] -> proton [cytosol] + Troglitazone Glucuronide [cytosol] | several | - | - | -
beta-glucuronidase reaction product export Troglitazone, periplasmatic | Troglitazone [cytosol] -> Troglitazone [periplasm] | several | - | - | -
Troglitazone diffusion extracellular to periplasm | Troglitazone [extracellular space] <-> Troglitazone [periplasm] | several | - | - | -
Tetrahydrofolate secretion, periplasmatic | 5,6,7,8-Tetrahydrofolate [cytosol] -> 5,6,7,8-Tetrahydrofolate [periplasm] | several | - | - | -
5,6,7,8-Tetrahydrofolate diffusion extracellular to periplasm | 5,6,7,8-Tetrahydrofolate [extracellular space] <-> 5,6,7,8-Tetrahydrofolate [periplasm] | several | - | - | -
Thiamin diffusion extracellular to periplasm | Thiamin [extracellular space] <-> Thiamin [periplasm] | several | - | - | -
thiamine transport via ABC system, periplasmatic | ATP [cytosol] + Water [cytosol] + Thiamin [periplasm] -> ADP [cytosol] + proton [cytosol] + hydrogenphosphate [cytosol] + Thiamin [cytosol] | several | - | - | -
Thiamine Transport in via Proton Antiport, periplasmatic | proton [cytosol] + Thiamin [periplasm] <-> proton [periplasm] + Thiamin [cytosol] | several | - | - | -
L-threonine diffusion extracellular to periplasm | L-threonine [extracellular space] <-> L-threonine [periplasm] | several | - | - | -
L-threonine reversible transport via proton symport, periplasmatic | proton [periplasm] + L-threonine [periplasm] <-> proton [cytosol] + L-threonine [cytosol] | several | - | - | -
beta-glucuronidase reaction product export thiomethyl-sulphoxide-conjugate-acetaminophen, periplasmatic | thiomethyl-sulphoxide-conjugate-acetaminophen [cytosol] -> thiomethyl-sulphoxide-conjugate-acetaminophen [periplasm] | several | - | - | -
thiomethyl-sulphoxide-conjugate-acetaminophen diffusion extracellular to periplasm | thiomethyl-sulphoxide-conjugate-acetaminophen [extracellular space] <-> thiomethyl-sulphoxide-conjugate-acetaminophen [periplasm] | several | - | - | -
Thymidine diffusion extracellular to periplasm | Thymidine [extracellular space] <-> Thymidine [periplasm] | several | - | - | -
Thymidine Transport in via Proton Symport Reversible, periplasmatic | proton [periplasm] + Thymidine [periplasm] <-> proton [cytosol] + Thymidine [cytosol] | several | - | - | -
beta-glucuronidase reaction product export Tolfenamic Acid 1A, periplasmatic | Tolfenamic Acid 1A [cytosol] -> Tolfenamic Acid 1A [periplasm] | several | - | - | -
Tolfenamic Acid 1A diffusion extracellular to periplasm | Tolfenamic Acid 1A [extracellular space] <-> Tolfenamic Acid 1A [periplasm] | several | - | - | -
beta-glucuronidase reaction product export Tolfenamic Acid 1B, periplasmatic | Tolfenamic Acid 1B [cytosol] -> Tolfenamic Acid 1B [periplasm] | several | - | - | -
Tolfenamic Acid 1B diffusion extracellular to periplasm | Tolfenamic Acid 1B [extracellular space] <-> Tolfenamic Acid 1B [periplasm] | several | - | - | -
beta-glucuronidase reaction product export Tolfenamic Acid 1X, periplasmatic | Tolfenamic Acid 1X [cytosol] -> Tolfenamic Acid 1X [periplasm] | several | - | - | -
Tolfenamic Acid 1X diffusion extracellular to periplasm | Tolfenamic Acid 1X [extracellular space] <-> Tolfenamic Acid 1X [periplasm] | several | - | - | -
beta-glucuronidase reaction product export Tolfenamic Acid 2A, periplasmatic | Tolfenamic Acid 2A [cytosol] -> Tolfenamic Acid 2A [periplasm] | several | - | - | -
Tolfenamic Acid 2A diffusion extracellular to periplasm | Tolfenamic Acid 2A [extracellular space] <-> Tolfenamic Acid 2A [periplasm] | several | - | - | -
beta-glucuronidase reaction product export Tolfenamic Acid 2, periplasmatic | Tolfenamic Acid 2 [cytosol] -> Tolfenamic Acid 2 [periplasm] | several | - | - | -
Tolfenamic Acid 2 diffusion extracellular to periplasm | Tolfenamic Acid 2 [extracellular space] <-> Tolfenamic Acid 2 [periplasm] | several | - | - | -
beta-glucuronidase reaction product export Tolfenamic Acid 3, periplasmatic | Tolfenamic Acid 3 [cytosol] -> Tolfenamic Acid 3 [periplasm] | several | - | - | -
Tolfenamic Acid 3 diffusion extracellular to periplasm | Tolfenamic Acid 3 [extracellular space] <-> Tolfenamic Acid 3 [periplasm] | several | - | - | -
beta-glucuronidase reaction product export Tolfenamic Acid 4, periplasmatic | Tolfenamic Acid 4 [cytosol] -> Tolfenamic Acid 4 [periplasm] | several | - | - | -
Tolfenamic Acid 4 diffusion extracellular to periplasm | Tolfenamic Acid 4 [extracellular space] <-> Tolfenamic Acid 4 [periplasm] | several | - | - | -
N-(2-Hydroxymethyl-3-Chlorophenyl)-Anthranilic Acid  diffusion extracellular to periplasm | N-(2-Hydroxymethyl-3-Chlorophenyl)-Anthranilic Acid [extracellular space] <-> N-(2-Hydroxymethyl-3-Chlorophenyl)-Anthranilic Acid [periplasm] | several | - | - | -
Glucuronate transport in via proton symport N-(2-Hydroxymethyl-3-Chlorophenyl)-Anthranilic Acid, periplasmatic | proton [periplasm] + N-(2-Hydroxymethyl-3-Chlorophenyl)-Anthranilic Acid [periplasm] -> proton [cytosol] + N-(2-Hydroxymethyl-3-Chlorophenyl)-Anthranilic Acid [cytosol] | several | - | - | -
N-(2-Hydroxymethyl-3-Chloro-4-Hydroxyphenyl)-Anthranilic Acid  diffusion extracellular to periplasm | N-(2-Hydroxymethyl-3-Chloro-4-Hydroxyphenyl)-Anthranilic Acid [extracellular space] <-> N-(2-Hydroxymethyl-3-Chloro-4-Hydroxyphenyl)-Anthranilic Acid [periplasm] | several | - | - | -
Glucuronate transport in via proton symport N-(2-Hydroxymethyl-3-Chloro-4-Hydroxyphenyl)-Anthranilic Acid, periplasmatic | proton [periplasm] + N-(2-Hydroxymethyl-3-Chloro-4-Hydroxyphenyl)-Anthranilic Acid [periplasm] -> proton [cytosol] + N-(2-Hydroxymethyl-3-Chloro-4-Hydroxyphenyl)-Anthranilic Acid [cytosol] | several | - | - | -
N-(2-Formyl-3-Chlorophenyl) Anthranilic Acid  diffusion extracellular to periplasm | N-(2-Formyl-3-Chlorophenyl) Anthranilic Acid [extracellular space] <-> N-(2-Formyl-3-Chlorophenyl) Anthranilic Acid [periplasm] | several | - | - | -
Glucuronate transport in via proton symport N-(2-Formyl-3-Chlorophenyl) Anthranilic Acid, periplasmatic | proton [periplasm] + N-(2-Formyl-3-Chlorophenyl) Anthranilic Acid [periplasm] -> proton [cytosol] + N-(2-Formyl-3-Chlorophenyl) Anthranilic Acid [cytosol] | several | - | - | -
Tolfenamic Acid M4A diffusion extracellular to periplasm | Tolfenamic Acid M4A [extracellular space] <-> Tolfenamic Acid M4A [periplasm] | several | - | - | -
Glucuronate transport in via proton symport Tolfenamic Acid M4A, periplasmatic | proton [periplasm] + Tolfenamic Acid M4A [periplasm] -> proton [cytosol] + Tolfenamic Acid M4A [cytosol] | several | - | - | -
N-(2-Methyl-3- Chloro-4-Hydroxyphenyl)-Anthranilic Acid  diffusion extracellular to periplasm | N-(2-Methyl-3- Chloro-4-Hydroxyphenyl)-Anthranilic Acid [extracellular space] <-> N-(2-Methyl-3- Chloro-4-Hydroxyphenyl)-Anthranilic Acid [periplasm] | several | - | - | -
Glucuronate transport in via proton symport N-(2-Methyl-3- Chloro-4-Hydroxyphenyl)-Anthranilic Acid, periplasmatic | proton [periplasm] + N-(2-Methyl-3- Chloro-4-Hydroxyphenyl)-Anthranilic Acid [periplasm] -> proton [cytosol] + N-(2-Methyl-3- Chloro-4-Hydroxyphenyl)-Anthranilic Acid [cytosol] | several | - | - | -
Tolfenamic Acid M5A diffusion extracellular to periplasm | Tolfenamic Acid M5A [extracellular space] <-> Tolfenamic Acid M5A [periplasm] | several | - | - | -
Glucuronate transport in via proton symport Tolfenamic Acid M5A, periplasmatic | proton [periplasm] + Tolfenamic Acid M5A [periplasm] -> proton [cytosol] + Tolfenamic Acid M5A [cytosol] | several | - | - | -
Tolfenamic Acid M5B diffusion extracellular to periplasm | Tolfenamic Acid M5B [extracellular space] <-> Tolfenamic Acid M5B [periplasm] | several | - | - | -
Glucuronate transport in via proton symport Tolfenamic Acid M5B, periplasmatic | proton [periplasm] + Tolfenamic Acid M5B [periplasm] -> proton [cytosol] + Tolfenamic Acid M5B [cytosol] | several | - | - | -
N-(2-Methyl-3-Chloro-5-Hydroxyphenyl)-Anthranilic Acid  diffusion extracellular to periplasm | N-(2-Methyl-3-Chloro-5-Hydroxyphenyl)-Anthranilic Acid [extracellular space] <-> N-(2-Methyl-3-Chloro-5-Hydroxyphenyl)-Anthranilic Acid [periplasm] | several | - | - | -
Glucuronate transport in via proton symport N-(2-Methyl-3-Chloro-5-Hydroxyphenyl)-Anthranilic Acid, periplasmatic | proton [periplasm] + N-(2-Methyl-3-Chloro-5-Hydroxyphenyl)-Anthranilic Acid [periplasm] -> proton [cytosol] + N-(2-Methyl-3-Chloro-5-Hydroxyphenyl)-Anthranilic Acid [cytosol] | several | - | - | -
beta-glucuronidase reaction product export N-(2-Methyl-3-Chloro-5-Hydroxyphenyl)-Anthranilic Acid, periplasmatic | N-(2-Methyl-3-Chloro-5-Hydroxyphenyl)-Anthranilic Acid [cytosol] -> N-(2-Methyl-3-Chloro-5-Hydroxyphenyl)-Anthranilic Acid [periplasm] | several | - | - | -
N-(2-Carboxy-3-Chlorophenyl)-Anthranilic Acid  diffusion extracellular to periplasm | N-(2-Carboxy-3-Chlorophenyl)-Anthranilic Acid [extracellular space] <-> N-(2-Carboxy-3-Chlorophenyl)-Anthranilic Acid [periplasm] | several | - | - | -
Glucuronate transport in via proton symport N-(2-Carboxy-3-Chlorophenyl)-Anthranilic Acid, periplasmatic | proton [periplasm] + N-(2-Carboxy-3-Chlorophenyl)-Anthranilic Acid [periplasm] -> proton [cytosol] + N-(2-Carboxy-3-Chlorophenyl)-Anthranilic Acid [cytosol] | several | - | - | -
N-(2-Methyl-3-Chloro-4-Metoxyphenyl)-Anthranilic Acid  diffusion extracellular to periplasm | N-(2-Methyl-3-Chloro-4-Metoxyphenyl)-Anthranilic Acid [extracellular space] <-> N-(2-Methyl-3-Chloro-4-Metoxyphenyl)-Anthranilic Acid [periplasm] | several | - | - | -
Glucuronate transport in via proton symport N-(2-Methyl-3-Chloro-4-Metoxyphenyl)-Anthranilic Acid, periplasmatic | proton [periplasm] + N-(2-Methyl-3-Chloro-4-Metoxyphenyl)-Anthranilic Acid [periplasm] -> proton [cytosol] + N-(2-Methyl-3-Chloro-4-Metoxyphenyl)-Anthranilic Acid [cytosol] | several | - | - | -
beta-glucuronidase reaction product export Tolfenamic Acid, periplasmatic | Tolfenamic Acid [cytosol] -> Tolfenamic Acid [periplasm] | several | - | - | -
Tolfenamic Acid diffusion extracellular to periplasm | Tolfenamic Acid [extracellular space] <-> Tolfenamic Acid [periplasm] | several | - | - | -
Telmisartan Glucuronide diffusion extracellular to periplasm | Telmisartan Glucuronide [extracellular space] <-> Telmisartan Glucuronide [periplasm] | several | - | - | -
Glucuronate transport in via proton symport Telmisartan Glucuronide, periplasmatic | proton [periplasm] + Telmisartan Glucuronide [periplasm] -> proton [cytosol] + Telmisartan Glucuronide [cytosol] | several | - | - | -
beta-glucuronidase reaction product export Telmisartan, periplasmatic | Telmisartan [cytosol] -> Telmisartan [periplasm] | several | - | - | -
Telmisartan diffusion extracellular to periplasm | Telmisartan [extracellular space] <-> Telmisartan [periplasm] | several | - | - | -
beta-glucuronidase reaction product export thiomethyl-conjugate-acetaminophen, periplasmatic | thiomethyl-conjugate-acetaminophen [cytosol] -> thiomethyl-conjugate-acetaminophen [periplasm] | several | - | - | -
thiomethyl-conjugate-acetaminophen diffusion extracellular to periplasm | thiomethyl-conjugate-acetaminophen [extracellular space] <-> thiomethyl-conjugate-acetaminophen [periplasm] | several | - | - | -
Trimethylamine N-oxide diffusion extracellular to periplasm | Trimethylamine N-oxide [extracellular space] <-> Trimethylamine N-oxide [periplasm] | several | - | - | -
trimethylamine diffusion extracellular to periplasm | trimethylamine [extracellular space] <-> trimethylamine [periplasm] | several | - | - | -
Tolcapone N-Acetyl Amino Glucuronide diffusion extracellular to periplasm | Tolcapone N-Acetyl Amino Glucuronide [extracellular space] <-> Tolcapone N-Acetyl Amino Glucuronide [periplasm] | several | - | - | -
Glucuronate transport in via proton symport Tolcapone N-Acetyl Amino Glucuronide, periplasmatic | proton [periplasm] + Tolcapone N-Acetyl Amino Glucuronide [periplasm] -> proton [cytosol] + Tolcapone N-Acetyl Amino Glucuronide [cytosol] | several | - | - | -
beta-glucuronidase reaction product export Tolcapone N-Acetyl Amino Metabolite, periplasmatic | Tolcapone N-Acetyl Amino Metabolite [cytosol] -> Tolcapone N-Acetyl Amino Metabolite [periplasm] | several | - | - | -
Tolcapone N-Acetyl Amino Metabolite diffusion extracellular to periplasm | Tolcapone N-Acetyl Amino Metabolite [extracellular space] <-> Tolcapone N-Acetyl Amino Metabolite [periplasm] | several | - | - | -
Tolcapone Amine Glucuronide diffusion extracellular to periplasm | Tolcapone Amine Glucuronide [extracellular space] <-> Tolcapone Amine Glucuronide [periplasm] | several | - | - | -
Glucuronate transport in via proton symport Tolcapone Amine Glucuronide, periplasmatic | proton [periplasm] + Tolcapone Amine Glucuronide [periplasm] -> proton [cytosol] + Tolcapone Amine Glucuronide [cytosol] | several | - | - | -
beta-glucuronidase reaction product export Tolcapone Amine Derivative, periplasmatic | Tolcapone Amine Derivative [cytosol] -> Tolcapone Amine Derivative [periplasm] | several | - | - | -
Tolcapone Amine Derivative diffusion extracellular to periplasm | Tolcapone Amine Derivative [extracellular space] <-> Tolcapone Amine Derivative [periplasm] | several | - | - | -
Tolcapone 3-Beta-D-Glucuronide diffusion extracellular to periplasm | Tolcapone 3-Beta-D-Glucuronide [extracellular space] <-> Tolcapone 3-Beta-D-Glucuronide [periplasm] | several | - | - | -
Glucuronate transport in via proton symport Tolcapone 3-Beta-D-Glucuronide, periplasmatic | proton [periplasm] + Tolcapone 3-Beta-D-Glucuronide [periplasm] -> proton [cytosol] + Tolcapone 3-Beta-D-Glucuronide [cytosol] | several | - | - | -
beta-glucuronidase reaction product export Tolcapone?Ñ?è, periplasmatic | Tolcapone [cytosol] -> Tolcapone [periplasm] | several | - | - | -
Tolcapone?Ñ?è diffusion extracellular to periplasm | Tolcapone [extracellular space] <-> Tolcapone [periplasm] | several | - | - | -
beta-glucuronidase reaction product export Tempol Hydroxylamine, periplasmatic | Tempol Hydroxylamine [cytosol] -> Tempol Hydroxylamine [periplasm] | several | - | - | -
Tempol Hydroxylamine diffusion extracellular to periplasm | Tempol Hydroxylamine [extracellular space] <-> Tempol Hydroxylamine [periplasm] | several | - | - | -
Tempol 1-O-Glucuronide And 4-O-Glucoside diffusion extracellular to periplasm | Tempol 1-O-Glucuronide And 4-O-Glucoside [extracellular space] <-> Tempol 1-O-Glucuronide And 4-O-Glucoside [periplasm] | several | - | - | -
Glucuronate transport in via proton symport Tempol 1-O-Glucuronide And 4-O-Glucoside, periplasmatic | proton [periplasm] + Tempol 1-O-Glucuronide And 4-O-Glucoside [periplasm] -> proton [cytosol] + Tempol 1-O-Glucuronide And 4-O-Glucoside [cytosol] | several | - | - | -
Tempol 4-O-Glucuronide diffusion extracellular to periplasm | Tempol 4-O-Glucuronide [extracellular space] <-> Tempol 4-O-Glucuronide [periplasm] | several | - | - | -
Glucuronate transport in via proton symport Tempol 4-O-Glucuronide, periplasmatic | proton [periplasm] + Tempol 4-O-Glucuronide [periplasm] -> proton [cytosol] + Tempol 4-O-Glucuronide [cytosol] | several | - | - | -
beta-glucuronidase reaction product export Tempol 4-O-Glucoside, periplasmatic | Tempol 4-O-Glucoside [cytosol] -> Tempol 4-O-Glucoside [periplasm] | several | - | - | -
Tempol 4-O-Glucoside diffusion extracellular to periplasm | Tempol 4-O-Glucoside [extracellular space] <-> Tempol 4-O-Glucoside [periplasm] | several | - | - | -
Trehalose diffusion extracellular to periplasm | Trehalose [extracellular space] <-> Trehalose [periplasm] | several | - | - | -
trehalose transport via PEP:Pyr PTS, periplasmatic | Phosphoenolpyruvate [cytosol] + Trehalose [periplasm] -> Pyruvate [cytosol] + alpha,alpha-Trehalose 6-phosphate [cytosol] | several | 2.7.1.69 | - | -
L-tryptophan diffusion extracellular to periplasm | L-tryptophan [extracellular space] <-> L-tryptophan [periplasm] | several | - | - | -
L-tryptophan reversible transport via proton symport, periplasmatic | proton [periplasm] + L-tryptophan [periplasm] <-> proton [cytosol] + L-tryptophan [cytosol] | several | - | - | -
thiomethyl-sulphoxide-acetaminophen-glucuronide diffusion extracellular to periplasm | thiomethyl-sulphoxide-acetaminophen-glucuronide [extracellular space] <-> thiomethyl-sulphoxide-acetaminophen-glucuronide [periplasm] | several | - | - | -
Glucuronate transport in via proton symport thiomethyl-sulphoxide-acetaminophen-glucuronide, periplasmatic | proton [periplasm] + thiomethyl-sulphoxide-acetaminophen-glucuronide [periplasm] -> proton [cytosol] + thiomethyl-sulphoxide-acetaminophen-glucuronide [cytosol] | several | - | - | -
thiosulfate(2-) diffusion extracellular to periplasm | thiosulfate(2-) [extracellular space] <-> thiosulfate(2-) [periplasm] | several | - | - | -
thiosulfate transport via ABC system, periplasmatic | ATP [cytosol] + Water [cytosol] + thiosulfate(2-) [periplasm] -> ADP [cytosol] + proton [cytosol] + hydrogenphosphate [cytosol] + thiosulfate(2-) [cytosol] | several | 3.6.3.25 | - | -
tetradecanoate (n-C14:0) diffusion extracellular to periplasm | tetradecanoate (n-C14:0) [extracellular space] <-> tetradecanoate (n-C14:0) [periplasm] | several | - | - | -
Tetradecanoate transport via proton symport, periplasmatic | proton [periplasm] + tetradecanoate (n-C14:0) [periplasm] -> proton [cytosol] + tetradecanoate (n-C14:0) [cytosol] | several | - | - | -
L-tyrosine diffusion extracellular to periplasm | L-tyrosine [extracellular space] <-> L-tyrosine [periplasm] | several | - | - | -
L-tyrosine reversible transport via proton symport, periplasmatic | proton [periplasm] + L-tyrosine [periplasm] <-> proton [cytosol] + L-tyrosine [cytosol] | several | - | - | -
uracil diffusion extracellular to periplasm | uracil [extracellular space] <-> uracil [periplasm] | several | - | - | -
uracil transport in via proton symport, periplasmatic | proton [periplasm] + uracil [periplasm] -> proton [cytosol] + uracil [cytosol] | several | - | - | -
Uridine diffusion extracellular to periplasm | Uridine [extracellular space] <-> Uridine [periplasm] | several | - | - | -
Uridine Transport in via Proton Symport Reversible, periplasmatic | proton [periplasm] + Uridine [periplasm] <-> proton [cytosol] + Uridine [cytosol] | several | - | - | -
L-valine diffusion extracellular to periplasm | L-valine [extracellular space] <-> L-valine [periplasm] | several | - | - | -
L-valine transport via ABC system, periplasmatic | ATP [cytosol] + Water [cytosol] + L-valine [periplasm] -> ADP [cytosol] + proton [cytosol] + hydrogenphosphate [cytosol] + L-valine [cytosol] | several | - | - | -
L-valine reversible transport via proton symport, periplasmatic | proton [periplasm] + L-valine [periplasm] <-> proton [cytosol] + L-valine [cytosol] | several | - | - | -
Xanthine diffusion extracellular to periplasm | Xanthine [extracellular space] <-> Xanthine [periplasm] | several | - | - | -
xanthine transport in via proton symport, periplasmatic | proton [periplasm] + Xanthine [periplasm] -> proton [cytosol] + Xanthine [cytosol] | several | - | - | -
xanthosine diffusion extracellular to periplasm | xanthosine [extracellular space] <-> xanthosine [periplasm] | several | - | - | -
Xanthosine transport via proton symport (periplasm), periplasmatic | proton [periplasm] + xanthosine [periplasm] <-> proton [cytosol] + xanthosine [cytosol] | several | - | - | -
aldehydo-D-xylose diffusion extracellular to periplasm | aldehydo-D-xylose [extracellular space] <-> aldehydo-D-xylose [periplasm] | several | - | - | -
D-xylose transport via ABC system, periplasmatic | ATP [cytosol] + Water [cytosol] + aldehydo-D-xylose [periplasm] -> ADP [cytosol] + proton [cytosol] + hydrogenphosphate [cytosol] + aldehydo-D-xylose [cytosol] | several | - | - | -
D-Xylose Reversible Transport, periplasmatic | aldehydo-D-xylose [periplasm] <-> aldehydo-D-xylose [cytosol] | several | - | - | -
Zinc diffusion extracellular to periplasm | Zinc [extracellular space] <-> Zinc [periplasm] | several | - | - | -
zinc transport via ABC system, periplasmatic | ATP [cytosol] + Water [cytosol] + Zinc [periplasm] -> ADP [cytosol] + proton [cytosol] + hydrogenphosphate [cytosol] + Zinc [cytosol] | several | 3.6.3.5 | - | -